Path2Models BMID000000140359: Ubiquinone and other terpenoid-quinone biosynthesis
Organism: Clostridium botulinum (strain Hall / ATCC 3502 / NCTC 13319 / Type A)
8 reactions and 6 genes.
The model assigns no subsystems; reactions are grouped by the KEGG pathway of their KEGG reaction, so a group may be only a fragment of its pathway. Arrows are two-way because the pipeline did not curate directions.

reaction | equation | compartment | EC | gene rule | PMID
MNXR18370_i: 2-polyprenylphenol,NADPH:oxygen oxidoreductase (6-hydroxylating) | H2O + NADP(+) + 2-Polyprenyl-6-hydroxyphenol <=> H(+) + dioxygen + 2-Polyprenylphenol + NADPH | intracellular | - | CLC_0043 | -
MNXR15867_i: R04987 | 3-(all-trans-octaprenyl)benzene-1,2-diol + H2O + NADP(+) <=> H(+) + 2-octaprenylphenol + dioxygen + NADPH | intracellular | 1.14.13.- | CLC_0043 | -
MNXR60302_i: R06859 | H(+) + Phylloquinone + S-adenosyl-L-homocysteine <=> S-adenosyl-L-methionine + demethylphylloquinone | intracellular | 2.1.1.163 | CLC_0542 | -
MNXR59755_i: S-adenosyl-L-methione:demethylmenaquinone methyltransferase | H(+) + S-adenosyl-L-homocysteine + Menaquinone <=> S-adenosyl-L-methionine + 2-Demethylmenaquinone | intracellular | 2.1.1.163 | CLC_0542 | -
MNXR60917_i: R08774 | S-adenosyl-L-homocysteine + 2-Polyprenyl-3-methyl-6-methoxy-1,4-benzoquinone <=> S-adenosyl-L-methionine + 2-Polyprenyl-6-methoxy-1,4-benzoquinone | intracellular | 2.1.1.201 | CLC_0542 | -
MNXR56039_i: methyltransferase | H(+) + S-adenosyl-L-homocysteine + 2-Octaprenyl-3-methyl-6-methoxy-1,4-benzoquinone <=> S-adenosyl-L-methionine + 6-methoxy-2-octaprenyl-1,4-benzoquinone | intracellular | 2.1.1.163, 2.1.1.201 | CLC_0542 | -
MNXR32524_i: L-tyrosine:2-oxoglutarate aminotransferase | 2-oxoglutarate + L-tyrosine zwitterion <=> 3-(4-hydroxyphenyl)pyruvate + L-glutamate | intracellular | 2.6.1.1, 2.6.1.5, 2.6.1.57, 2.6.1.9 | CLC_1067 or CLC_1746 or CLC_2245 or CLC_1602 | -
MNXR3070_i: chorismate hydroxymutase | chorismate(2-) <=> isochorismate(2-) | intracellular | 5.4.4.2, 5.4.99.6 | - | -

Genes: CLC_0043, CLC_0542, CLC_1067, CLC_1746, CLC_2245, CLC_1602